Fatty acid biosynthesis in Coxiella burnetii RSA 493
Subsystem of KBase model GCF_000007765.1, a genome-scale metabolic model of Coxiella burnetii RSA 493. It holds 21 reactions and 9 genes.
The model file names no subsystems; reactions are grouped by the subsystem or pathway that their identifiers have in BiGG, VMH, KEGG or MetaCyc, so a group may be only a fragment of its pathway.

1. biotin-carboxyl-carrier-protein:carbon-dioxide ligase (ADP-forming), EC 6.3.4.14
   ATP + H2CO3 + Holo-[carboxylase] <-> ADP + Phosphate + H+ + Carboxybiotin-carboxyl-carrier protein  (cytosol)
   Genes: accB [CBU_1725] and accC [CBU_1726] and birA [CBU_1002]
   KEGG R04385

2. [Acyl-carrier-protein] acetyltransferase
   CoA + H+ + hexadecanoyl-acp <-> Palmitoyl-CoA + ACP  (cytosol)
   Genes: fabD [CBU_0494]

3. Malonyl-CoA:[acyl-carrier-protein] S-malonyltransferase, EC 2.3.1.39, 2.3.1.85, 2.3.1.86
   H+ + Malonyl-CoA + ACP <-> CoA + Malonyl-acyl-carrierprotein-  (cytosol)
   Genes: fabD [CBU_0494]
   KEGG R01626

4. butyryl-[acyl-carrier protein]:malonyl-[acyl-carrier-protein] C-acyltransferase (decarboxylating), EC 2.3.1.179, 2.3.1.180, 2.3.1.41
   Butyryl-ACP + Malonyl-acyl-carrierprotein- -> CO2 + 3-Oxohexanoyl-[acp] + ACP  (cytosol)
   Genes: fabH [CBU_0493] and CBU_0038 and fabF [CBU_0497]
   KEGG R04952

5. (3R)-3-Hydroxyhexanoyl-[acyl-carrier-protein]:NADP+ oxidoreductase, EC 1.1.1.100, 2.3.1.85, 2.3.1.86
   NADP + D-3-Hydroxyhexanoyl-[acp] <-> NADPH + 3-Oxohexanoyl-[acp]  (cytosol)
   Genes: fabG [CBU_0495]
   KEGG R04953

6. acetyl-CoA:[acyl-carrier-protein] S-acetyltransferase, EC 2.3.1.179, 2.3.1.180, 2.3.1.38
   Acetyl-CoA + ACP <-> CoA + Acetyl-ACP  (cytosol)
   Genes: fabH [CBU_0493] and CBU_0038 and fabF [CBU_0497]
   KEGG R01624

7. Acyl-[acyl-carrier-protein]:malonyl-[acyl-carrier-protein] C-acyltransferase (decarboxylating), EC 2.3.1.179, 2.3.1.180, 2.3.1.41
   Malonyl-acyl-carrierprotein- + Acetyl-ACP -> CO2 + Acetoacetyl-ACP + ACP  (cytosol)
   Genes: fabH [CBU_0493] and CBU_0038 and fabF [CBU_0497]
   KEGG R04355

8. (3R)-3-Hydroxybutanoyl-[acyl-carrier protein]:NADP+ oxidoreductase, EC 1.1.1.100, 2.3.1.85, 2.3.1.86
   NADP + (R)-3-Hydroxybutanoyl-[acyl-carrier protein] <-> NADPH + Acetoacetyl-ACP  (cytosol)
   Genes: fabG [CBU_0495]
   KEGG R04533

9. fatty-acyl-ACP synthase (n-C14:0ACP), mitochondrial
   H2O + 2 NADP + CO2 + Myristoyl-ACP + ACP -> 2 NADPH + 2 H+ + Dodecanoyl-ACP + Malonyl-acyl-carrierprotein-  (cytosol)

10. dodecanoyl-[acyl-carrier-protein]:malonyl-[acyl-carrier-protein] C-acyltransferase (decarboxylating), EC 2.3.1.179, 2.3.1.180, 2.3.1.41
   Dodecanoyl-ACP + Malonyl-acyl-carrierprotein- -> CO2 + 3-oxotetradecanoyl-acp + ACP  (cytosol)
   Genes: fabH [CBU_0493] and CBU_0038 and fabF [CBU_0497]
   KEGG R04726

11. (3R)-3-Hydroxytetradecanoyl-[acyl-carrier-protein]:NADP+ oxidoreductase, EC 1.1.1.100, 2.3.1.85, 2.3.1.86
   NADP + HMA <-> NADPH + 3-oxotetradecanoyl-acp  (cytosol)
   Genes: fabG [CBU_0495]
   KEGG R04566

12. hexanoyl-[acyl-carrier protein]:malonyl-[acyl-carrier-protein] C-acyltransferase (decarboxylating), EC 2.3.1.179, 2.3.1.180, 2.3.1.41
   H+ + Hexanoyl-ACP + Malonyl-acyl-carrierprotein- -> CO2 + 3-oxooctanoyl-acp + ACP  (cytosol)
   Genes: fabH [CBU_0493] and CBU_0038 and fabF [CBU_0497]
   KEGG R04957

13. (3R)-3-Hydroxyoctanoyl-[acyl-carrier-protein]:NADP+ oxidoreductase, EC 1.1.1.100, 2.3.1.85, 2.3.1.86
   NADP + (R)-3-Hydroxyoctanoyl-[acyl-carrier protein] <-> NADPH + H+ + 3-oxooctanoyl-acp  (cytosol)
   Genes: fabG [CBU_0495]
   KEGG R04536

14. Decanoyl-[acyl-carrier protein]:malonyl-[acyl-carrier-protein] C-acyltransferase (decarboxylating), EC 2.3.1.179, 2.3.1.180, 2.3.1.41
   Decanoyl-ACP + Malonyl-acyl-carrierprotein- -> CO2 + 3-oxododecanoyl-acp + ACP  (cytosol)
   Genes: fabH [CBU_0493] and CBU_0038 and fabF [CBU_0497]
   KEGG R04963

15. (3R)-3-Hydroxydodecanoyl-[acyl-carrier-protein]:NADP+ oxidoreductase, EC 1.1.1.100, 2.3.1.85, 2.3.1.86
   NADP + D-3-Hydroxydodecanoyl-[acp] <-> NADPH + 3-oxododecanoyl-acp  (cytosol)
   Genes: fabG [CBU_0495]
   KEGG R04964

16. Tetradecanoyl-[acyl-carrier protein]:malonyl-[acyl-carrier-protein] C-acyltransferase (decarboxylating), EC 2.3.1.179, 2.3.1.180, 2.3.1.41
   Myristoyl-ACP + Malonyl-acyl-carrierprotein- -> CO2 + 3-oxohexadecanoyl-acp + ACP  (cytosol)
   Genes: fabH [CBU_0493] and CBU_0038 and fabF [CBU_0497]
   KEGG R04968

17. (3R)-3-Hydroxypalmitoyl-[acyl-carrier-protein]:NADP+ oxidoreductase, EC 1.1.1.100, 2.3.1.85, 2.3.1.86
   NADP + R-3-hydroxypalmitoyl-acyl-carrierprotein- <-> NADPH + 3-oxohexadecanoyl-acp  (cytosol)
   Genes: fabG [CBU_0495]
   KEGG R04543

18. Octanoyl-[acyl-carrier protein]:malonyl-[acyl-carrier-protein] C-acyltransferase (decarboxylating), EC 2.3.1.179, 2.3.1.180, 2.3.1.41
   Octanoyl-ACP + Malonyl-acyl-carrierprotein- -> CO2 + 3-oxodecanoyl-acp + ACP  (cytosol)
   Genes: fabH [CBU_0493] and CBU_0038 and fabF [CBU_0497]
   KEGG R04960

19. (3R)-3-Hydroxydecanoyl-[acyl-carrier-protein]:NADP+ oxidoreductase, EC 1.1.1.100, 2.3.1.85, 2.3.1.86
   NADP + (R)-3-Hydroxydecanoyl-[acyl-carrier protein] <-> NADPH + H+ + 3-oxodecanoyl-acp  (cytosol)
   Genes: fabG [CBU_0495]
   KEGG R04534

20. fatty-acid--CoA ligase (hexadecenoate), peroxisomal
   ATP + CoA + hexadecenoate -> PPi + AMP + Hexadecenoyl-CoA  (cytosol)
   Genes: CBU_0324

21. Palmitate:CoA ligase (AMP-forming), EC 6.2.1.3
   ATP + CoA + Palmitate -> PPi + AMP + H+ + Palmitoyl-CoA  (cytosol)
   Genes: CBU_0324
   KEGG R01280